Organism: Mus musculus
Category: Metabolic
Propagated by homology from PW039720

Description:
A triglyceride (TG, triacylglycerol, TAG, or triacylglyceride) is an ester derived from glycerol and three fatty acids. Triglycerides are the main constituents of body fat in humans and other animals, as well as vegetable fat. They are also present in the blood to enable the bidirectional transference of adipose fat and blood glucose from the liver, and are a major component of human skin oils (Wikipedia). De novo biosynthesis of triglycerides is also known as the phosphatidic acid pathway, and it is mainly associated with the liver and adipose tissue. All membrane-localized enzymes are coloured dark green in the image. First, dihydroxyacetone phosphate (or glycerone phosphate) from glycolysis is used by the cytosolic enzyme glycerol-3-phosphate dehydrogenase [NAD(+)] to synthesize sn-glycerol 3-phosphate. Second, the mitochondrial outer membrane enzyme glycerol-3-phosphate acyltransferase esterifies an acyl-group to the sn-1 position of sn-glycerol 3-phosphate to form 1-acyl-sn-glycerol 3-phosphate (lysophosphatidic acid or LPA). The next three steps are localized to the endoplasmic reticulum membrane. The enzyme 1-acyl-sn-glycerol-3-phosphate acyltransferase converts LPA into phosphatidic acid (1,2-diacyl-sn-glycerol 3-phosphate) by esterifying an acyl-group to the sn-2 position of the glycerol backbone. Next, magnesium-dependent phosphatidate phosphatase catalyzes the conversion of phosphatidic acid into diacylglycerol. Last, the enzyme diacylglycerol O-acyltransferase synthesizes triacylglycerol from diacylglycerol and a fatty acyl-CoA.

Proteins:
Diacylglycerol O-acyltransferase 1 (Dgat1, Q9Z2A7); Glycerol-3-phosphate acyltransferase 1, mitochondrial (Gpam, Q61586); Phosphatidate phosphatase LPIN1 (Lpin1, Q91ZP3); 1-acyl-sn-glycerol-3-phosphate acyltransferase beta (Agpat2, Q8K3K7); Glycerol-3-phosphate dehydrogenase [NAD(+)], cytoplasmic (Gpd1, P13707)

Metabolites:
Anteisopentacosanoyl-CoA; Coenzyme A; DG(a-25:0/13:0/0:0); Dihydroxyacetone phosphate; Glycerol 3-phosphate; Hydrogen Ion; Isooctadecanoyl-CoA; LPA(a-25:0/0:0); NAD; NADH; PA(a-25:0/13:0); Phosphate; TG(a-25:0/13:0/i-18:0); Tridecanoyl-CoA; Water

Reactions:
1. NADH + Dihydroxyacetone phosphate + Hydrogen Ion => NAD + Glycerol 3-phosphate; catalyst: Glycerol-3-phosphate dehydrogenase [NAD(+)], cytoplasmic (Gpd1)
2. Anteisopentacosanoyl-CoA + Glycerol 3-phosphate => Coenzyme A + LPA(a-25:0/0:0); catalyst: Glycerol-3-phosphate acyltransferase 1, mitochondrial (Gpam)
3. Transport: LPA(a-25:0/0:0) [Mitochondrial Outer Membrane] => LPA(a-25:0/0:0) [Endoplasmic Reticulum Membrane]
4. LPA(a-25:0/0:0) + Tridecanoyl-CoA => Coenzyme A + PA(a-25:0/13:0); catalyst: 1-acyl-sn-glycerol-3-phosphate acyltransferase beta (Agpat2)
5. PA(a-25:0/13:0) + Water => DG(a-25:0/13:0/0:0) + Phosphate; catalyst: Phosphatidate phosphatase LPIN1 (Lpin1)
6. Isooctadecanoyl-CoA + DG(a-25:0/13:0/0:0) => Coenzyme A + TG(a-25:0/13:0/i-18:0); catalyst: Diacylglycerol O-acyltransferase 1 (Dgat1)

Linked pathways:
Glycolysis via Dihydroxyacetone phosphate

References:
PMID 8944226

Pathway: De Novo Triacylglycerol Biosynthesis TG(a-25:0/13:0/i-18:0) (SMP0103392, PW104432)